A KEGG organism pathway
Organism: Candidatus Nitrosopumilus sp. SW (Prokaryotes > Archaea > Nitrososphaerota > Nitrosopumilus)
The steps and any description are KEGG's general ones. This genome's genes are matched to them by orthology.

## Genes
* Nisw_08420: 16S ribosomal RNA [K01977]
* Nisw_08425: 23S ribosomal RNA [K01980]
* Nisw_06355: 30S ribosomal protein S3ae [K02984]
* Nisw_00780: 30S ribosomal protein S4e [K02987]
* Nisw_04590: 30S ribosomal protein S6e [K02991]
* Nisw_02285: 30S ribosomal protein S8e [K02995]
* Nisw_06825: hypothetical protein [K02962]
* Nisw_05770: 30S ribosomal protein S19e [K02966]
* Nisw_00025: MarR family transcriptional regulator [K02975]
* Nisw_00080: 30S ribosomal protein S26e [K02976]
* Nisw_06000: 30S ribosomal protein S27e [K02978]
* Nisw_02205: 30S ribosomal protein S27ae [K02977]
* Nisw_03815: 30S ribosomal protein S28e [K02979]
* Nisw_07030: 30S ribosomal protein S30e [K02983]
* Nisw_03335: 30S ribosomal protein S2 [K02967]
* Nisw_00750: 30S ribosomal protein S3 [K02982]
* Nisw_03275: 30S ribosomal protein S4 [K02986]
* Nisw_02825: 30S ribosomal protein S5 [K02988]
* Nisw_03130: 30S ribosomal protein S7 [K02992]
* Nisw_00795: 30S ribosomal protein S8 [K02994]
* rpsI (Nisw_02690): 30S ribosomal protein S9 [K02996]
* Nisw_08330: 30S ribosomal protein S10 [K02946]
* Nisw_06740: 30S ribosomal protein S11 [K02948]
* Nisw_03135: 30S ribosomal protein S12 [K02950]
* Nisw_03270: 30S ribosomal protein S13 [K02952]
* Nisw_00790: 30S ribosomal protein S14 [K02954]
* Nisw_06375: 30S ribosomal protein S15 [K02956]
* Nisw_00765: 30S ribosomal protein S17 [K02961]
* Nisw_00740: 30S ribosomal protein S19 [K02965]
* Nisw_00730: 50S ribosomal protein L4 [K02930]
* Nisw_03820: 50S ribosomal protein L7ae [K02936]
* Nisw_02565: 50S ribosomal protein L16 [K02866]
* Nisw_07465: 50S ribosomal protein L15e [K02877]
* Nisw_02680: 50S ribosomal protein L18e [K02883]
* Nisw_02870: 50S ribosomal protein L19e [K02885]
* Nisw_07045: 50S ribosomal protein L21 [K02889]
* Nisw_03810: 50S ribosomal protein L24e [K02896]
* Nisw_03145: 50S ribosomal protein L7ae [K02908]
* Nisw_02865: 50S ribosomal protein L32e [K02912]
* Nisw_03850: 50S ribosomal protein L37e [K02922]
* Nisw_02645: 50S ribosomal protein L37 [K02921]
* Nisw_07415: 50S ribosomal protein L39e [K02924]
* Nisw_07835: 50S ribosomal protein L40e [K02927]
* Nisw_06005: 50S ribosomal protein L44e [K02929]
* Nisw_02950: 50S ribosomal protein L1 [K02863]
* Nisw_04420: 50S ribosomal protein L2 [K02886]
* Nisw_00725: 50S ribosomal protein L3 [K02906]
* Nisw_00785: 50S ribosomal protein L5 [K02931]
* Nisw_00800: 50S ribosomal protein L6 [K02933]
* rplJ (Nisw_02955): 50S ribosomal protein L10 [K02864]
* Nisw_02895: 50S ribosomal protein L11 [K02867]
* Nisw_02980: 50S ribosomal protein P1 [K02869]
* rplM (Nisw_02685): 50S ribosomal protein L13 [K02871]
* Nisw_00770: 50S ribosomal protein L14 [K02874]
* Nisw_02815: 50S ribosomal protein L15 [K02876]
* Nisw_02830: 50S ribosomal protein L18 [K02881]
* Nisw_00745: 50S ribosomal protein L22 [K02890]
* Nisw_00735: 50S ribosomal protein L23 [K02892]
* Nisw_00775: 50S ribosomal protein L24 [K02895]
* rpmC (Nisw_00755): 50S ribosomal protein L29 [K02904]
* Nisw_02820: 50S ribosomal protein L30 [K02907]

The pathway described above: Ribosome - Candidatus Nitrosopumilus sp. SW
KEGG pathway niw03010
Class: Genetic Information Processing > Translation
